One subsystem of Chlamydomonas_reinhardtii_SEED_model (dengxiao01/model_contorl), a genome-scale metabolic model of Chlamydomonas reinhardtii: 14 reactions and 3 genes.
The model file names no subsystems; reactions are grouped by the subsystem or pathway that their identifiers have in BiGG, VMH, KEGG or MetaCyc, so a group may be only a fragment of its pathway.

reaction | equation | compartment | EC | gene rule | PMID
Pyridoxine:NADP+ 4-oxidoreductase | NADP + Pyridoxol <=> NADPH + H+ + Pyridoxal | cytosol_0 | 1.1.1.65 | Cre04.g216350.t1.2 | -
pyridoxal-5'-phosphate phosphohydrolase | H2O + Pyridoxal phosphate <=> Phosphate + Pyridoxal | cytosol_0 | 3.1.3.74 | unknown gene | -
ATP:pyridoxal 5'-phosphotransferase | ATP + Pyridoxal => ADP + Pyridoxal phosphate + H+ | cytosol_0 | 2.7.1.35 | Cre03.g173800.t1.2 | -
Pyridoxamine:pyruvate aminotransferase | Pyruvate + PM <=> L-Alanine + Pyridoxal | cytosol_0 | 2.6.1.30 | unknown gene | -
Pyridoxine:NADP+ 4-oxidoreductase | NADP + Pyridoxol <=> NADPH + H+ + Pyridoxal | stroma_0 | 1.1.1.65 | Cre04.g216350.t1.2 | -
ATP:pyridoxal 5'-phosphotransferase | ATP + Pyridoxal => ADP + Pyridoxal phosphate + H+ | stroma_0 | 2.7.1.35 | Cre03.g173800.t1.2 | -
ATP pyridoxine 5 phosphotransferase | ATP + Pyridoxol => ADP + H+ + Pyridoxine phosphate | cytosol_0 | 2.7.1.-, 2.7.1.35 | Cre03.g173800.t1.2 | -
Pyridoxine 5-phosphate:oxygen oxidoreductase (deaminating) | O2 + Pyridoxine phosphate => Pyridoxal phosphate + H2O2 | cytosol_0 | 1.4.3.5 | Cre08.g378200.t1.2 | -
ATP pyridoxine 5 phosphotransferase d0 | ATP + Pyridoxol => ADP + H+ + Pyridoxine phosphate | stroma_0 | 2.7.1.-, 2.7.1.35 | Cre03.g173800.t1.2 | -
Pyridoxine 5-phosphate:oxygen oxidoreductase (deaminating) | O2 + Pyridoxine phosphate => Pyridoxal phosphate + H2O2 | stroma_0 | 1.4.3.5 | Cre08.g378200.t1.2 | -
ATP:pyridoxal 5'-phosphotransferase | ATP + PM => ADP + H+ + Pyridoxamine phosphate | cytosol_0 | 2.7.1.35 | Cre03.g173800.t1.2 | -
Pyridoxamine-5'-phosphate:oxygen oxidoreductase (deaminating) | H2O + O2 + Pyridoxamine phosphate => NH3 + Pyridoxal phosphate + H2O2 | cytosol_0 | 1.4.3.5 | Cre08.g378200.t1.2 | -
ATP:pyridoxal 5'-phosphotransferase | ATP + PM => ADP + H+ + Pyridoxamine phosphate | stroma_0 | 2.7.1.35 | Cre03.g173800.t1.2 | -
Pyridoxamine-5'-phosphate:oxygen oxidoreductase (deaminating) | H2O + O2 + Pyridoxamine phosphate => NH3 + Pyridoxal phosphate + H2O2 | stroma_0 | 1.4.3.5 | Cre08.g378200.t1.2 | -

Genes: Cre03.g173800.t1.2, Cre08.g378200.t1.2, Cre04.g216350.t1.2

Subsystem: Vitamin B6 metabolism